# Pyrimidine metabolism - Halobacterium salinarum R1
KEGG pathway hsl00240
Organism: Halobacterium salinarum R1 (Prokaryotes > Archaea > Methanobacteriota > Halobacterium)
Genes are placed on KEGG's reference pathway by orthology. The organism may not use every step.
Class: Metabolism > Nucleotide metabolism

## De novo pyrimidine biosynthesis, glutamine (+ PRPP) => UMP (module M00051, complete in this genome)
1) L-Glutamine => Carbamoyl phosphate. 2 ATP + L-Glutamine + HCO3- + H2O <=> 2 ADP + Orthophosphate + L-Glutamate + Carbamoyl phosphate (R00575, EC 6.3.5.5). Catalysed by carbamoyl-phosphate synthase large subunit: carB (OE_3554F); carbamoyl-phosphate synthase small subunit: carA (OE_3556R).
2) Carbamoyl phosphate => N-Carbamoyl-L-aspartate. Carbamoyl phosphate + L-Aspartate <=> Orthophosphate + N-Carbamoyl-L-aspartate (R01397, EC 2.1.3.2). Catalysed by aspartate carbamoyltransferase catalytic subunit: pyrB (OE_5201F); aspartate carbamoyltransferase regulatory subunit: pyrI (OE_5202F).
3) N-Carbamoyl-L-aspartate <=> (S)-Dihydroorotate. (S)-Dihydroorotate + H2O <=> N-Carbamoyl-L-aspartate (R01993, EC 3.5.2.3). Catalysed by dihydroorotase: pyrC (OE_4558R).
4) (S)-Dihydroorotate <=> Orotate. (S)-Dihydroorotate + Quinone <=> Orotate + Hydroquinone (R01868, EC 1.3.5.2). Catalysed by dihydroorotate dehydrogenase: pyrD (OE_4508R).
5) Orotate + 5-Phospho-alpha-D-ribose 1-diphosphate <=> Orotidine 5'-phosphate. Orotidine 5'-phosphate + Diphosphate <=> Orotate + 5-Phospho-alpha-D-ribose 1-diphosphate (R01870, EC 2.4.2.10). Catalysed by orotate phosphoribosyltransferase: pyrE2 (OE_3953R).
6) Orotidine 5'-phosphate => UMP. Orotidine 5'-phosphate <=> UMP + CO2 (R00965, EC 4.1.1.23). Catalysed by orotidine-5'-phosphate decarboxylase: pyrF (OE_3363F).

## Pyrimidine deoxyribonucleotide biosynthesis, UDP => dTTP (module M00938, complete in this genome)
1) UDP => dUDP. dUDP + Thioredoxin disulfide + H2O <=> Thioredoxin + UDP (R02018, EC 1.17.4.1). Catalysed by ribonucleoside-diphosphate reductase alpha chain: nrdJ (OE_3328R), nrdA1 (OE_4346R); ribonucleoside-diphosphate reductase beta chain: nrdB1 (OE_4345R).
2) dUDP <=> dUTP. ATP + dUDP <=> ADP + dUTP (R02331, EC 2.7.4.6). Catalysed by nucleoside-diphosphate kinase: ndk (OE_2667F).
3) dUTP => dUMP. dUTP + H2O <=> dUMP + Diphosphate (R02100, EC 3.6.1.23). Catalysed by dUTP diphosphatase: dut (OE_4610R).
4) dUMP => dTMP. 5,10-Methylenetetrahydrofolate + dUMP + NADPH + H+ <=> Tetrahydrofolate + dTMP + NADP+ (R06613, EC 2.1.1.148). Catalysed by thymidylate synthase (FAD): thyX (OE_2898R).
5) dTMP => dTDP. ATP + dTMP <=> ADP + dTDP (R02094, EC 2.7.4.9). Catalysed by dTMP kinase: tmk (OE_3715R).
6) dTDP <=> dTTP. ATP + dTDP <=> ADP + dTTP (R02093, EC 2.7.4.6). Catalysed by nucleoside-diphosphate kinase: ndk.

## Pyrimidine ribonucleotide biosynthesis, UMP => UDP/UTP,CDP/CTP (module M00052, complete in this genome)
1) UMP <=> UDP. ATP + UMP <=> ADP + UDP (R00158, EC 2.7.4.22). Catalysed by uridylate kinase: pyrH (OE_3823F).
2) UDP <=> UTP. ATP + UDP <=> ADP + UTP (R00156, EC 2.7.4.6). Catalysed by nucleoside-diphosphate kinase: ndk.
3) UTP => CTP. ATP + UTP + Ammonia <=> ADP + Orthophosphate + CTP (R00571, EC 6.3.4.2). Catalysed by CTP synthase: pyrG (OE_3572R). Alternatively: ATP + UTP + L-Glutamine + H2O <=> ADP + Orthophosphate + CTP + L-Glutamate (R00573, EC 6.3.4.2). Catalysed by CTP synthase: pyrG.
4) CTP <=> CDP. ATP + CDP <=> ADP + CTP (R00570, EC 2.7.4.6). Catalysed by nucleoside-diphosphate kinase: ndk.

## Deoxyribonucleotide biosynthesis, ADP/GDP/CDP/UDP => dATP/dGTP/dCTP/dUTP (module M00053, complete in this genome)
1) ADP => dADP. dADP + Thioredoxin disulfide + H2O <=> Thioredoxin + ADP (R02017, EC 1.17.4.1). Catalysed by ribonucleoside-diphosphate reductase alpha chain: nrdJ, nrdA1; ribonucleoside-diphosphate reductase beta chain: nrdB1.
2) dADP => dATP. ATP + dADP <=> ADP + dATP (R01137, EC 2.7.4.6). Catalysed by nucleoside-diphosphate kinase: ndk.
3) New starting compound: GDP => dGDP. dGDP + Thioredoxin disulfide + H2O <=> GDP + Thioredoxin (R02019, EC 1.17.4.1). Catalysed by ribonucleoside-diphosphate reductase alpha chain: nrdJ, nrdA1; ribonucleoside-diphosphate reductase beta chain: nrdB1.
4) dGDP => dGTP. ATP + dGDP <=> ADP + dGTP (R01857, EC 2.7.4.6). Catalysed by nucleoside-diphosphate kinase: ndk.
5) New starting compound: CDP => dCDP. dCDP + Thioredoxin disulfide + H2O <=> Thioredoxin + CDP (R02024, EC 1.17.4.1). Catalysed by ribonucleoside-diphosphate reductase alpha chain: nrdJ, nrdA1; ribonucleoside-diphosphate reductase beta chain: nrdB1.
6) dCDP <=> dCTP. ATP + dCDP <=> ADP + dCTP (R02326, EC 2.7.4.6). Catalysed by nucleoside-diphosphate kinase: ndk.
7) New starting compound: UDP => dUDP. Reaction R02018 (nrdJ, nrdA1, nrdB1), as in step 1 of module M00938.
8) dUDP <=> dUTP. Reaction R02331 (ndk), as in step 2 of module M00938.

## Further reactions
* Uracil => UMP. UMP + Diphosphate <=> Uracil + 5-Phospho-alpha-D-ribose 1-diphosphate (R00966, EC 2.4.2.9). Catalysed by uracil phosphoribosyltransferase: upp (OE_4234R).
* UMP => Uridine. UMP + H2O <=> Uridine + Orthophosphate (R00963, EC 3.1.3.5). Catalysed by 5'/3'-nucleotidase: surE (OE_2782F).
* Uridine => UMP. ATP + Uridine <=> ADP + UMP (R00964, EC 2.7.1.48). Catalysed by uridine kinase: udk (OE_2749F).
* Uridine => UMP. UTP + Uridine <=> UDP + UMP (R00967). Catalysed by uridine kinase: udk.
* Uridine => UMP. GTP + Uridine <=> GDP + UMP (R00968, EC 2.7.1.48). Catalysed by uridine kinase: udk.
* Uridine => UMP. ITP + Uridine <=> IDP + UMP (R00970). Catalysed by uridine kinase: udk.
* Uridine <=> Uracil. Uridine + Orthophosphate <=> Uracil + alpha-D-Ribose 1-phosphate (R01876, EC 2.4.2.3). Catalysed by uridine phosphorylase: udp2 (OE_2311R).
* Uridine => UMP. dGTP + Uridine <=> dGDP + UMP (R01880). Catalysed by uridine kinase: udk.
* Uridine => UMP. dTTP + Uridine <=> dTDP + UMP (R02097). Catalysed by uridine kinase: udk.
* Uridine => UMP. dCTP + Uridine <=> dCDP + UMP (R02327). Catalysed by uridine kinase: udk.
* Uridine => UMP. dUTP + Uridine <=> dUDP + UMP (R02332). Catalysed by uridine kinase: udk.
* dUMP => dUDP. ATP + dUMP <=> ADP + dUDP (R02098, EC 2.7.4.9). Catalysed by dTMP kinase: tmk.
* dUMP => Deoxyuridine. dUMP + H2O <=> Deoxyuridine + Orthophosphate (R02102, EC 3.1.3.5). Catalysed by 5'/3'-nucleotidase: surE.
* Deoxyuridine => dUMP. ATP + Deoxyuridine <=> ADP + dUMP (R02099, EC 2.7.1.21). Catalysed by thymidine kinase: tdk (OE_3159R).
* Deoxyuridine <=> Uracil. Deoxyuridine + Orthophosphate <=> Uracil + 2-Deoxy-D-ribose 1-phosphate (R02484, EC 2.4.2.3). Catalysed by uridine phosphorylase: udp2.
* dTMP => Thymidine. dTMP + H2O <=> Thymidine + Orthophosphate (R01569, EC 3.1.3.5). Catalysed by 5'/3'-nucleotidase: surE.
* Thymidine => dTMP. ATP + Thymidine <=> ADP + dTMP (R01567, EC 2.7.1.21). Catalysed by thymidine kinase: tdk.
* Cytidine => CMP. ATP + Cytidine <=> ADP + CMP (R00513, EC 2.7.1.48). Catalysed by uridine kinase: udk.
* CMP => Cytidine. CMP + H2O <=> Cytidine + Orthophosphate (R00511, EC 3.1.3.5). Catalysed by 5'/3'-nucleotidase: surE.
* Cytidine => CMP. UTP + Cytidine <=> UDP + CMP (R00516). Catalysed by uridine kinase: udk.
* CMP <=> CDP. ATP + CMP <=> ADP + CDP (R00512, EC 2.7.4.25). Catalysed by CMP/dCMP kinase: cmk (OE_3429F).
* dCMP => Deoxycytidine. dCMP + H2O <=> Deoxycytidine + Orthophosphate (R01664, EC 3.1.3.5). Catalysed by 5'/3'-nucleotidase: surE.
* dCMP <=> dCDP. ATP + dCMP <=> ADP + dCDP (R01665, EC 2.7.4.25). Catalysed by CMP/dCMP kinase: cmk.
* 2'-Deoxy-5-hydroxymethylcytidine-5'-diphosphate => 2'-Deoxy-5-hydroxymethylcytidine-5'-triphosphate. 2'-Deoxy-5-hydroxymethylcytidine-5'-diphosphate + ATP <=> 2'-Deoxy-5-hydroxymethylcytidine-5'-triphosphate + ADP (R00139, EC 2.7.4.6). Catalysed by nucleoside-diphosphate kinase: ndk.
* Deoxycytidine => Deoxyuridine. Deoxycytidine + H2O <=> Deoxyuridine + Ammonia (R02485, EC 3.5.4.5). Catalysed by cytidine deaminase: cdd (OE_2313R).
* dCTP => dUTP. dCTP + H2O <=> dUTP + Ammonia (R02325, EC 3.5.4.13). Catalysed by dCTP deaminase: dcd1 (OE_1384F).
* Cytidine => CMP. GTP + Cytidine <=> GDP + CMP (R00517, EC 2.7.1.48). Catalysed by uridine kinase: udk.
* Cytidine => CMP. dATP + Cytidine <=> dADP + CMP (R01548). Catalysed by uridine kinase: udk.
* Cytidine => Uridine. Cytidine + H2O <=> Uridine + Ammonia (R01878, EC 3.5.4.5). Catalysed by cytidine deaminase: cdd.
* Cytidine => CMP. dGTP + Cytidine <=> dGDP + CMP (R02091). Catalysed by uridine kinase: udk.
* Cytidine => CMP. dCTP + Cytidine <=> dCDP + CMP (R02371). Catalysed by uridine kinase: udk.
* Cytidine => CMP. dUTP + Cytidine <=> dUDP + CMP (R02372). Catalysed by uridine kinase: udk.
* 3'-UMP => Uridine. 3'-UMP + H2O <=> Uridine + Orthophosphate (R01877, EC 3.1.3.6). Catalysed by 5'/3'-nucleotidase: surE.
* 3'-CMP => Cytidine. 3'-CMP + H2O <=> Cytidine + Orthophosphate (R02370, EC 3.1.3.6). Catalysed by 5'/3'-nucleotidase: surE.

## Modules complete in this genome
* De novo pyrimidine biosynthesis, glutamine (+ PRPP) => UMP (M00051)
* Pyrimidine ribonucleotide biosynthesis, UMP => UDP/UTP,CDP/CTP (M00052)
* Deoxyribonucleotide biosynthesis, ADP/GDP/CDP/UDP => dATP/dGTP/dCTP/dUTP (M00053)
* Pyrimidine deoxyribonucleotide biosynthesis, UDP => dTTP (M00938)
* Pentose bisphosphate pathway (nucleoside degradation), archaea, nucleoside/NMP => 3-PGA/glycerone phosphate (M00968)
